411489.0 (lanl/friendlyNets): Folate biosynthesis
Organism: Clostridium sp. L2-50
11 reactions and 7 genes.
The model file names no subsystems; reactions are grouped by the subsystem or pathway that their identifiers have in BiGG, VMH, KEGG or MetaCyc, so a group may be only a fragment of its pathway.

1. ATP:2-amino-4-hydroxy-6-hydroxymethyl-7,8-dihydropteridine 6'-pyrophosphotransferase, EC 2.7.6.3
   6-hydroxymethyl dihydropterin + ATP => AMP + H+ + 2-Amino-4-hydroxy-6-hydroxymethyl-7-8-dihydropteridinediphosphate  (cytosol)
   Genes: EDO58778.1

2. 2-amino-4-hydroxy-6-hydroxymethyl-7,8-dihydropteridine-diphosphate:4-aminobenzoate 2-amino-4-hydroxydihydropteridine-6-methenyltransferase, EC 2.5.1.15
   ABEE + 2-Amino-4-hydroxy-6-hydroxymethyl-7-8-dihydropteridinediphosphate => PPi + H+ + Dihydropteroate  (cytosol)
   Genes: EDO58778.1 or EDO58777.1

3. 2-amino-4-hydroxy-6-hydroxymethyl-7,8-dihydropteridine:4-aminobenzoate 2-amino-4-hydroxydihydropteridine-6-methenyltransferase, EC 2.5.1.15
   ABEE + 6-hydroxymethyl dihydropterin <=> H2O + Dihydropteroate  (cytosol)
   Genes: EDO58778.1 or EDO58777.1

4. 7,8-dihydropteroate:L-glutamate ligase (ADP-forming), EC 6.3.2.12, 6.3.2.17
   ATP + L-Glutamate + Dihydropteroate => ADP + Phosphate + H+ + Dihydrofolate  (cytosol)
   Genes: (EDO56437.1 or EDO58775.1) and (EDO56437.1 or EDO58775.1)

5. GTP 8,9-hydrolase, EC 3.5.4.16
   H2O + GTP => Formamidopyrimidine nucleoside triphosphate  (cytosol)
   Genes: EDO58624.1

6. formamidopyrimidine nucleoside triphosphate amidohydrolase, EC 3.5.4.16
   Formamidopyrimidine nucleoside triphosphate + H2O <=> 2,5-Diaminopyrimidine nucleoside triphosphate + Formate + H+  (cytosol)
   Genes: EDO58624.1

7. 2,5-Diaminopyrimidine nucleoside triphosphate mutase, EC 3.5.4.16
   2,5-Diaminopyrimidine nucleoside triphosphate <=> 2,5-Diamino-6-(5'-triphosphoryl-3',4'-trihydroxy-2'-oxopentyl)- amino-4-oxopyrimidine  (cytosol)
   Genes: EDO58624.1

8. 2-Amino-4-hydroxy-6-(erythro-1,2,3-trihydroxypropyl) dihydropteridine triphosphate hydrolase, EC 3.5.4.16
   2,5-Diamino-6-(5'-triphosphoryl-3',4'-trihydroxy-2'-oxopentyl)- amino-4-oxopyrimidine => 7,8-Dihydroneopterin 3'-triphosphate + H2O  (cytosol)
   Genes: EDO58624.1

9. 2-Amino-4-hydroxy-6-(erythro-1,2,3-trihydroxypropyl) dihydropteridine triphosphate phosphohydrolase (alkaline optimum), EC 3.1.3.1
   3 H2O + 7,8-Dihydroneopterin 3'-triphosphate => Dihydroneopterin + 3 Phosphate + 3 H+  (cytosol)
   Genes: EDO58776.1

10. Tetrahydrofolate:L-glutamate gamma-ligase (ADP-forming), EC 6.3.2.17
   ATP + L-Glutamate + Tetrahydrofolate => THF-L-glutamate + ADP + Phosphate + H+  (cytosol)
   Genes: EDO56437.1 or EDO58775.1

11. 7-aminomethyl-7-carbaguanine:NADP+ oxidoreductase, EC 1.7.1.13
   Base Q + 2 NADP <=> 7-Cyano-7-deazaguanine + 2 NADPH + 3 H+  (cytosol)
   Genes: EDO56436.1

Genes: EDO58778.1, EDO58777.1, EDO58624.1, EDO58776.1, EDO56437.1, EDO58775.1, EDO56436.1